Porphyrin and chlorophyll metabolism in an organism or community that the file does not name
Subsystem of GCF_964063355.1_Latilactobacillus_curvatus_CIRM-BIA2781_protein_gapfilled_noO2_appliedMedium (Shinzen31/models_gapfilled), a genome-scale metabolic model of an organism or community that the file does not name. It holds 5 reactions and 3 genes.
The model file names no subsystems; reactions are grouped by the subsystem or pathway that their identifiers have in BiGG, VMH, KEGG or MetaCyc, so a group may be only a fragment of its pathway.

- tRNA-Glu + ATP + L-Glutamate => L-Glutamyl-tRNA-Glu + PPi + AMP + H+ in the cytosol. L-Glutamate:tRNA(Glu) ligase (AMP-forming) (EC 6.1.1.17, 6.1.1.24), encoded by WP_064776887.1 or WP_064776887.1.
- Siroheme + 2 H+ <=> Fe2+ + Sirohydrochlorin in the cytosol. S-Adenosyl-L-methionine:uroporphyrin-III C-methyltransferase (EC 4.99.1.4), no gene assigned. Rhea 24361, 24363; MetaNetX MNXR104375.
- Cbl + ATP => Calomide + Triphosphate in the cytosol. ATP:cob(I)alamin Co-beta-adenosyltransferase (EC 2.5.1.17), encoded by WP_039099163.1 or WP_076787130.1.
- ATP + H+ + Cobinamide => Triphosphate + Adenosyl cobinamide in the cytosol. ATP:cobinamide Cobeta-adenosyltransferase (EC 2.5.1.17), encoded by WP_039099163.1 or WP_076787130.1.
- Cob(I)yrinate diamide + ATP + H+ => Adenosyl cobyrinate diamide + Triphosphate in the cytosol. ATP:cob(I)yrinic acid-a,c-diamide Cobeta-adenosyltransferase (EC 2.5.1.17), encoded by WP_039099163.1 or WP_076787130.1.